One subsystem of 1496.5995.PATRIC.KEGGprot.bhi (csbl/cdifficile_diet_interactions), a genome-scale metabolic model of an organism or community that the file does not name: 26 reactions and 41 genes.
The model file names no subsystems; reactions are grouped by the subsystem or pathway that their identifiers have in BiGG, VMH, KEGG or MetaCyc, so a group may be only a fragment of its pathway.
Identifiers like cdc:CD196_2817 are KEGG genes, often of other species, which seem to stand in for this genome's matching genes.

reaction | equation | compartment | EC | gene rule | PMID
L-Cystine L-Cysteine-Lyase (Deaminating) | L-Cystine + H2O <-> Thiocysteine + NH3 + Pyruvate | cytosol | 4.4.1.1, 4.4.1.8 | cdc:CD196_2817 or cdc:CD196_2330 or cdf:CD630_26960 or cdf:CD630_34410 or cdf:CD630_27330 or cdc:CD196_1806 or fpe:Ferpe_0257 | -
3-Mercaptopyruvate:cyanide sulfurtransferase | Sulfite + Mercaptopyruvate <-> Pyruvate + H2S2O3 | cytosol | 2.8.1.2 | cdf:CD630_15350 | -
Beta-cystathionase | (2R)-2-azaniumyl-4-{[(2R)-2-azaniumyl-2-carboxylatoethyl]sulfanyl}butanoate + H2O -> Homocysteine + NH3 + Pyruvate | cytosol | 4.4.1.8 | cdc:CD196_2817 or cdc:CD196_2330 or cdf:CD630_26960 or cdf:CD630_34410 or cdf:CD630_27330 or cdc:CD196_1806 or fpe:Ferpe_0257 | -
5-Methyltetrahydrofolate:L-homocysteine S-methyltransferase | Homocysteine + 5-Methyltetrahydrofolate <-> L-Methionine + Tetrahydrofolate | cytosol | 2.1.1.13 | cdf:CD630_35960 or eel:EUBELI_01383 | -
L-Methionine methanethiol-lyase (deaminating) | L-Methionine + H2O -> 2-Oxobutyrate + MTTL + NH3 | cytosol | 4.4.1.11 | cdf:CD630_35770 or cbi:CLJ_B0032 | -
2-keto-4-methylthiobutyrate transamination | 4-methylthio 2-oxobutyrate + L-Glutamate <-> 2-Oxoglutarate + L-Methionine | cytosol | 2.6.1.5, 2.6.1.57 | mdv:C5Q96_00430 or cdf:CD630_23820 | -
L-Cysteate:2-oxoglutarate aminotransferase | L-Cysteate + 2-Oxoglutarate <-> 3-Sulfopyruvate + L-Glutamate | cytosol | 2.6.1.1 | cdf:CD630_13390 or cdf:CD630_01070 or pdc:CDIF630_03092 | -
3-Sulfino-L-Alanine:2-Oxoglutarate Aminotransferase | 3-Sulfinoalanine + 2-Oxoglutarate <-> 3-Sulfinopyruvate + L-Glutamate | cytosol | 2.6.1.1 | cdf:CD630_13390 or cdf:CD630_01070 or pdc:CDIF630_03092 | -
Methionine Adenosyltransferase | H2O + ATP + L-Methionine -> Phosphate + PPi + S-Adenosyl-L-methionine + H+ | cytosol | 2.5.1.6 | cdf:CD630_01300 | -
DNA (cytosine-5-)-methyltransferase | DNA cytosine + S-Adenosyl-L-methionine <-> DNA 5-methylcytosine + S-Adenosyl-homocysteine + H+ | cytosol | 2.1.1.37 | ebh:BSEPE_1405 or bgx:ESN35_06080 or kan:IMCC3317_00230 or vig:BKP57_06465 or rto:RTO_14860 or dsw:QR90_05065 | -
S-Adenosyl-L-homocysteine homocysteinylribohydrolase | S-Adenosyl-homocysteine + H2O <-> S-Ribosylhomocysteine + Adenine | cytosol | 3.2.2.9 | cdf:CD630_26110 or rob:CK5_10360 | -
5'-methylthioadenosine nucleosidase | 5-Methylthioadenosine + H2O <-> 5-Methylthio-D-ribose + Adenine | cytosol | 3.2.2.16, 3.2.2.9 | cdf:CD630_26110 or rob:CK5_10360 | -
S-(5-deoxy-D-ribos-5-yl)-L-homocysteine homocysteine-lyase[(4S)-4,5-dihydroxypentan-2,3-dione-forming] | S-Ribosylhomocysteine -> N-(3-Oxododecanoyl)homoserine lactone + Homocysteine | cytosol | 4.4.1.21 | cdf:CD630_35980 | -
ADENOSYLHOMOCYSTEINASE-RXN | H2O + S-Adenosyl-homocysteine <-> Homocysteine + Adenosine | cytosol | 3.3.1.1 | prg:RB151_009590 | -
Adenosylmethionine Decarboxylase | S-Adenosyl-L-methionine + H+ -> CO2 + S-Adenosylmethioninamine | cytosol | 4.1.1.50 | cdf:CD630_08890 | -
Putrescine Aminopropyltransferase | S-Adenosylmethioninamine + Putrescine <-> Spermidine + H+ + 5-Methylthioadenosine | cytosol | 2.5.1.16 | cdf:CD630_08900 | -
S-Adenosylmethioninamine:Spermidine 3-Aminopropyltransferase | Spermine + H+ + 5-Methylthioadenosine <-> Spermidine + S-Adenosylmethioninamine | cytosol | 2.5.1.16, 2.5.1.22 | cdf:CD630_08900 | -
3-Mercaptolactate:NAD+ oxidoreductase | 3-Mercaptolactate + NAD <-> Mercaptopyruvate + NADH + H+ | cytosol | 1.1.1.27 | cdf:CD630_21640 | -
Serine Acetyltransferase | Acetyl-CoA + L-Serine <-> CoA + O-Acetyl-L-serine | cytosol | 2.3.1.30 | bsym:CIT39_05030 or cdf:CD630_15950 | -
Cysteine Synthase | H2S + O-Acetyl-L-serine -> Acetate + L-Cysteine | cytosol | 2.5.1.47, 2.5.1.65 | pfla:Pflav_073950 or cdf:CD630_15940 or cdf:CD630_16650 | -
L-Cysteine Hydrogen-Sulfide-Lyase (Deaminating; Pyruvate-Forming) | H2O + L-Cysteine -> H2S + NH3 + Pyruvate + H+ | cytosol | 4.1.99.1, 4.4.1.1, 4.4.1.28 | cdc:CD196_2817 or cdc:CD196_2330 or cdf:CD630_26960 or cdf:CD630_34410 or mvu:Metvu_0638 or cdf:CD630_27330 or cdc:CD196_1806 or fpe:Ferpe_0257 | -
O-Acetyl-L-Homoserine:Hydrogen Sulfide S-(3-Amino-3-Carboxypropyl)Transferase | O-Acetyl-L-homoserine + H2S -> Acetate + Homocysteine | cytosol | 2.5.1.49, 4.2.99.10 | cdf:CD630_18250 | -
3-Sulfino-L-alanine 4-carboxy-lyase | 3-Sulfinoalanine + H+ <-> Sulfur dioxide + L-Alanine | cytosol | 4.1.1.12 | cdf:CD630_25150 | -
L-Serine hydro-lyase (deaminating) | L-Serine <-> Dehydroalanine + H2O | cytosol | 4.3.1.17 | cdf:CD630_32220 | -
Homoserine O-Succinyltransferase | Succinyl-CoA + L-Homoserine -> O-Succinyl-L-homoserine + CoA | cytosol | 2.3.1.46 | cdf:CD630_18260 | -
Acetyl-CoA:L-homoserine O-acetyltransferase | Acetyl-CoA + L-Homoserine -> CoA + O-Acetyl-L-homoserine | cytosol | 2.3.1.31 | cdf:CD630_18260 | -

Genes: cdc:CD196_2817, cdc:CD196_2330, cdf:CD630_26960, cdf:CD630_34410, mvu:Metvu_0638, cdf:CD630_27330, cdc:CD196_1806, fpe:Ferpe_0257, cdf:CD630_26110, rob:CK5_10360, cdf:CD630_35770, cbi:CLJ_B0032, cdf:CD630_21640, ebh:BSEPE_1405, bgx:ESN35_06080, kan:IMCC3317_00230, vig:BKP57_06465, rto:RTO_14860, dsw:QR90_05065, mdv:C5Q96_00430, cdf:CD630_23820, cdf:CD630_15350, cdf:CD630_18250, cdf:CD630_13390, cdf:CD630_01070, pdc:CDIF630_03092, cdf:CD630_01300, cdf:CD630_35960, eel:EUBELI_01383, bsym:CIT39_05030, cdf:CD630_15950, cdf:CD630_08900, prg:RB151_009590, cdf:CD630_25150, pfla:Pflav_073950, cdf:CD630_15940, cdf:CD630_16650, cdf:CD630_08890, cdf:CD630_35980, cdf:CD630_32220, cdf:CD630_18260

Subsystem: Cysteine and methionine metabolism